Thiamine metabolism in Clostridium botulinum (strain Langeland / NCTC 10281 / Type F)
Subsystem of Path2Models BMID000000140662, a genome-scale metabolic model of Clostridium botulinum (strain Langeland / NCTC 10281 / Type F). It holds 14 reactions and 18 genes.
The model assigns no subsystems; reactions are grouped by the KEGG pathway of their KEGG reaction, so a group may be only a fragment of its pathway. Arrows are two-way because the pipeline did not curate directions.

reaction | equation | compartment | EC | gene rule | PMID
MNXR55955_i: ATP:thiamine-diphosphate phosphotransferase | Thiamin triphosphate + ADP <=> ATP + Thiamine diphosphate | intracellular | 2.7.4.15, 2.7.6.2 | CLI_2562 | -
MNXR55934_i: Thiamin diphosphate phosphohydrolase | H2O + Thiamine diphosphate <=> H(+) + thiamine(1+) monophosphate(2-) + phosphate | intracellular | 3.6.1.15 | CLI_2950 | -
MNXR55960_i: 2-methyl-4-amino-5-hydroxymethylpyrimidine-diphosphate:4-methyl-5-(2-phosphoethyl)-thiazole 2-methyl-4-aminopyridine-5-methenyltransferase | H(+) + 2-Methyl-4-amino-5-hydroxymethylpyrimidine diphosphate + 4-methyl-5-(2-phosphonatooxyethyl)thiazole(2-) <=> diphosphate(3-) + thiamine(1+) monophosphate(2-) | intracellular | 2.5.1.3 | CLI_0534 or MetaCyc_GJIE_513_MONOMER | -
MNXR55959_i: ATP:thiamin-phosphate phosphotransferase | ATP + thiamine(1+) monophosphate(2-) <=> ADP + Thiamine diphosphate | intracellular | 2.7.4.16 | CLI_2950 | -
MNXR59170_i: ATP:thiamine diphosphotransferase | H(+) + AMP + Thiamine diphosphate <=> ATP + Thiamine | intracellular | 2.7.6.2 | CLI_2562 | -
MNXR59415_i: Thiamin:beta 2-methyl-4-aminopyrimidine-5-methenyltransferase | 1-[(4-amino-2-methylpyrimidin-5-yl)methyl]pyridinium + 5-(2-hydroxyethyl)-4-methylthiazole <=> pyridine + Thiamine | intracellular | 2.5.1.2 | CLI_0856 | -
MNXR55944_i: Thiamin-triphosphate phosphohydrolase | Thiamin triphosphate + H2O <=> H(+) + Thiamine diphosphate + phosphate | intracellular | 3.6.1.28 | CLI_2562 | -
MNXR48815_i: L-cysteine:[ThiI] sulfurtransferase | L-cysteine zwitterion + [Enzyme]-cysteine <=> L-alanine zwitterion + [Enzyme]-S-sulfanylcysteine | intracellular | 2.8.1.7 | CLI_1264 or CLI_2631 | -
MNXR2946_i: ATP:4-methyl-5-(2-hydroxyethyl)-thiazole 2-phosphotransferase | H(+) + ADP + 4-methyl-5-(2-phosphonatooxyethyl)thiazole(2-) <=> ATP + 5-(2-hydroxyethyl)-4-methylthiazole | intracellular | 2.7.1.50 | CLI_0535 or CLI_2303 or MetaCyc_GJIE_514_MONOMER or MetaCyc_GJIE_2275_MONOMER | -
MNXR55840_i: ATP:4-amino-2-methyl-5-phosphomethylpyrimidine phosphotransferase | 2-Methyl-4-amino-5-hydroxymethylpyrimidine diphosphate + ADP <=> ATP + 4-amino-2-methyl-5-phosphonatomethylpyrimidine(2-) | intracellular | 2.7.4.7 | CLI_0536 or CLI_0857 or MetaCyc_GJIE_515_MONOMER or MetaCyc_GJIE_834_MONOMER | -
MNXR2985_i: ATP:4-amino-5-hydroxymethyl-2-methylpyrimidine 5-phosphotransferase | H(+) + ADP + 4-amino-2-methyl-5-phosphonatomethylpyrimidine(2-) <=> ATP + 4-amino-5-hydroxymethyl-2-methylpyrimidine | intracellular | 2.7.1.49 | CLI_0536 or CLI_0857 or MetaCyc_GJIE_834_MONOMER | -
MNXR15334_i: R03472 | 4-amino-5-hydroxymethyl-2-methylpyrimidine <=> 5-amino-1-(5-phosphonato-D-ribosyl)imidazol-3-ium | intracellular | - | CLI_2967 | -
MNXR1819_i: 1-Deoxy-D-xylulose-5-phosphate pyruvate-lyase (carboxylating) | H(+) + pyruvate + D-glyceraldehyde 3-phosphate <=> CO(2) + 1-deoxy-D-xylulose 5-phosphate(2-) | intracellular | 2.2.1.7 | CLI_1945 or MetaCyc_GJIE_1920_MONOMER | -
MNXR19154_i: 2-(2-carboxy-4-methylthiazol-5-yl)ethyl phosphate isomerase | 2-(2-carboxy-4-methylthiazol-5-yl)ethyl phosphate <=> (R,Z)- 2-(2-carboxy-4-methylthiazol-5(2H)-ylidene)ethyl phosphate | intracellular | 5.3.99.10 | - | -